Tyrosine metabolism in Thermus thermophilus (strain HB8 / ATCC 27634 / DSM 579)
Subsystem of Path2Models BMID000000140498, a genome-scale metabolic model of Thermus thermophilus (strain HB8 / ATCC 27634 / DSM 579). It holds 19 reactions and 17 genes.
The model assigns no subsystems; reactions are grouped by the KEGG pathway of their KEGG reaction, so a group may be only a fragment of its pathway. Arrows are two-way because the pipeline did not curate directions.

1. Succinate-semialdehyde:NADP+ oxidoreductase (MNXR4910_i), EC 1.2.1.16, 1.2.1.79
   2 H(+) + succinate(2-) + NADPH ⇌ 4-oxobutanoate + H2O + NADP(+)  (intracellular)
   Genes: TTH_RS05060 or MetaCyc_GH8R_1027_MONOMER

2. 5-carboxymethyl-2-hydroxymuconic-semialdehyde:NADP+ oxidoreductase (MNXR59642_i), EC 1.1.1.312, 1.2.1.45
   H(+) + H(+) + (3E)-5-oxopent-3-ene-1,2,5-tricarboxylate + NADPH ⇌ 5-Carboxymethyl-2-hydroxymuconic semialdehyde + H2O + NADP(+)  (intracellular)
   Genes: hpaE

3. 5-carboxymethyl-2-hydroxymuconic-semialdehyde:NAD+ oxidoreductase (MNXR56603_i), EC 1.1.1.312, 1.2.1.45, 1.2.1.60
   2 H(+) + NADH(2-) + (3E)-5-oxopent-3-ene-1,2,5-tricarboxylate ⇌ 5-Carboxymethyl-2-hydroxymuconic semialdehyde + H2O + NAD(+)  (intracellular)
   Genes: hpaE or MetaCyc_GH8R_990_MONOMER

4. 3,4-Dihydroxyphenylacetate:oxygen 2,3-oxidoreductase (decyclizing) (MNXR56777_i), EC 1.13.11.15
   H(+) + 5-Carboxymethyl-2-hydroxymuconic semialdehyde ⇌ dioxygen + (3,4-dihydroxyphenyl)acetate  (intracellular)
   Genes: MetaCyc_GH8R_993_MONOMER

5. 4-hydroxyphenylacetate,NADH:oxygen oxidoreductase (3-hydroxylating) (MNXR10295_i), EC 1.14.14.9
   H2O + (3,4-dihydroxyphenyl)acetate + NAD(+) ⇌ H(+) + NADH(2-) + dioxygen + 4-hydroxyphenylacetate  (intracellular)
   Genes: hpaB or TTH_RS11255

6. Succinate-semialdehyde:NAD+ oxidoreductase (MNXR4909_i), EC 1.2.1.16, 1.2.1.24
   2 H(+) + NADH(2-) + succinate(2-) ⇌ 4-oxobutanoate + H2O + NAD(+)  (intracellular)
   Genes: TTH_RS05060

7. 3-Hydroxyphenylacetate,NADH:oxygen oxidoreductase (3-hydroxylating) (MNXR15304_i), EC 1.14.14.9
   H2O + (3,4-dihydroxyphenyl)acetate + NAD(+) ⇌ H(+) + NADH(2-) + 3-hydroxyphenylacetate + dioxygen  (intracellular)
   Genes: hpaB or TTH_RS11255

8. 4-Hydroxyphenylethanol:NAD+ oxidoreductase (MNXR15629_i), EC 1.1.1.1, 1.1.1.90
   H(+) + NADH(2-) + (4-hydroxyphenyl)acetaldehyde ⇌ 2-(4-hydroxyphenyl)ethanol + NAD(+)  (intracellular)
   Genes: MetaCyc_GH8R_488_MONOMER

9. 3,4-dihydroxyphenylethyleneglycol:NAD+ oxidoreductase (MNXR111_i), EC 1.1.1.1
   3,4-dihydroxyphenylethyleneglycol + NAD(+) ⇌ H(+) + NADH(2-) + 3,4-dihydroxymandelaldehyde  (intracellular)
   Genes: MetaCyc_GH8R_488_MONOMER

10. 3,4-Dihydroxymandelaldehyde:NAD+ oxidoreductase (MNXR117_i), EC 1.2.1.3, 1.2.1.5
   H(+) + H(+) + NADH(2-) + 3,4-dihydroxymandelate ⇌ 3,4-dihydroxymandelaldehyde + H2O + NAD(+)  (intracellular)
   Genes: MetaCyc_GH8R_898_MONOMER

11. 3,4-Dihydroxyphenylacetaldehyde:NAD+ oxidoreductase (MNXR115_i), EC 1.2.1.29, 1.2.1.3, 1.2.1.5
   2 H(+) + NADH(2-) + (3,4-dihydroxyphenyl)acetate ⇌ 3,4-dihydroxyphenylacetaldehyde + H2O + NAD(+)  (intracellular)
   Genes: MetaCyc_GH8R_898_MONOMER

12. 3-Methoxy-4-hydroxyphenylglycolaldehyde:NAD+ oxidoreductase (MNXR177_i), EC 1.2.1.3, 1.2.1.5
   2 H(+) + NADH(2-) + vanillylmandelate ⇌ 3-methoxy-4-hydroxyphenylglycolaldehyde + H2O + NAD(+)  (intracellular)
   Genes: MetaCyc_GH8R_898_MONOMER

13. L-Tyrosine:oxygen oxidoreductase (deaminating) (MNXR14134_i), EC 1.4.3.2
   H(+) + H2O + dioxygen + L-tyrosine zwitterion ⇌ H(+) + NH4(+) + 3-(4-hydroxyphenyl)pyruvate + hydrogen peroxide  (intracellular)
   Genes: aspC or TTH_RS02230 or TTH_RS10315

14. L-tyrosine:2-oxoglutarate aminotransferase (MNXR32524_i), EC 2.6.1.1, 2.6.1.5, 2.6.1.57, 2.6.1.9
   2-oxoglutarate + L-tyrosine zwitterion ⇌ 3-(4-hydroxyphenyl)pyruvate + L-glutamate  (intracellular)
   Genes: aspC or TTH_RS02230 or TTH_RS10315

15. L-tyrosine:pyruvate aminotransferase (MNXR18726_i), EC 2.6.1.58
   pyruvate + L-tyrosine zwitterion ⇌ 3-(4-hydroxyphenyl)pyruvate + L-alanine zwitterion  (intracellular)
   Genes: aspC or TTH_RS02230 or TTH_RS10315

16. R04777 (MNXR59710_i), EC 2.3.1.-
   H(+) + CoA + p-Hydroxyphenylacetylglycine ⇌ glycine + 4-Hydroxyphenylacetyl-CoA  (intracellular)
   Genes: TTH_RS03590

17. 5-oxopent-3-ene-1,2,5-tricarboxylate carboxy-lyase (MNXR41531_i), EC 4.1.1.68
   H(+) + 5-Carboxy-2-oxohept-3-enedioate ⇌ CO(2) + 2-oxohept-3-enedioate  (intracellular)
   Genes: TTH_RS04870

18. R04134 (MNXR41433_i), EC 5.3.3.-
   2-oxohept-3-enedioate ⇌ 2-Oxohept-3-enedioate  (intracellular)
   Genes: TTH_RS04870

19. R03943 (MNXR41372_i), EC 2.1.1.-
   H(+) + S-adenosyl-L-homocysteine + Hordenine ⇌ S-adenosyl-L-methionine + N-methyltyraminium  (intracellular)
   Genes: TTH_RS01160 or TTH_RS02135 or TTH_RS04725